Heme degradation in Homo sapiens
Subsystem of ecModel_batch (SysBioChalmers/EnzymeConstrained_humanModels), a genome-scale metabolic model of Homo sapiens. It holds 3 reactions and 2 genes.

1. Heme Oxygenase 1 (arm)
   5 H+ + heme + 3 NADPH + 3 O2 → pmet_HOXG  (cytosol)
   Genes: HMOX1 or HMOX2

2. Heme Oxygenase 1 (No1)
   pmet_HOXG [cytosol] + 0.0047646 prot_P09601 [extracellular] → biliverdin [cytosol] + CO [cytosol] + Fe2+ [cytosol] + 3 H2O [cytosol] + 3 NADP+ [cytosol]
   Genes: HMOX1

3. Heme Oxygenase 1 (No2)
   pmet_HOXG [cytosol] + 0.0047646 prot_P30519 [extracellular] → biliverdin [cytosol] + CO [cytosol] + Fe2+ [cytosol] + 3 H2O [cytosol] + 3 NADP+ [cytosol]
   Genes: HMOX2